# Other glycan degradation - Vibrio sp. NTOU-M3
KEGG pathway vio00511
Organism: Vibrio sp. NTOU-M3 (Prokaryotes > Bacteria > other Gammaproteobacteria > Vibrio)
Projected from a reference pathway through KEGG orthologs, so not all of it need apply to this organism.
Only part of this genome's gene assignments is listed here.
Class: Metabolism > Glycan biosynthesis and metabolism

[Genes]
- AB2S62_18950: glycoside hydrolase family 2 protein [K01192; EC 3.2.1.25]
- AB2S62_10855: beta-N-acetylhexosaminidase [K12373; EC 3.2.1.52]
- AB2S62_12050: beta-N-acetylhexosaminidase [K12373; EC 3.2.1.52]
- AB2S62_16775: family 20 glycosylhydrolase [K12373; EC 3.2.1.52]
